# Cardiolipin Biosynthesis CL(15:0/a-17:0/a-17:0/i-18:0) (SMP0222718)

Organism: Homo sapiens
Category: Metabolite Pathway / Metabolic

## Reactions among these elements
1. Dihydroxyacetone phosphate + NADH => Glycerol 3-phosphate + NAD; enzyme: Glycerol-3-phosphate dehydrogenase [NAD(+)], cytoplasmic (GPD1)
2. CDP-DG(15:0/15:0) + Glycerol 3-phosphate => PGP(15:0/15:0) + Cytidine monophosphate; enzyme: CDP-diacylglycerol--glycerol-3-phosphate 3-phosphatidyltransferase, mitochondrial

## Proteins
Glycerol-3-phosphate dehydrogenase [NAD(+)], cytoplasmic (GPD1, P21695); 1-Acyl-sn-glycerol-3-phosphate acyltransferase epsilon (AGPAT5, Q9NUQ2); Phosphatidate cytidylyltransferase 2 (CDS2, O95674); CDP-diacylglycerol--glycerol-3-phosphate 3-phosphatidyltransferase, mitochondrial (PGS1, Q32NB8); Phosphatidylglycerophosphatase and protein-tyrosine phosphatase 1 (PTPMT1, Q8WUK0); Cardiolipin synthase (CRLS1, Q9UJA2); Glycerol-3-phosphate acyltransferase

## Genes in the diagram
GPAM

## Metabolites
CDP-DG(15:0/15:0); Coenzyme A; Cytidine monophosphate; Cytidine triphosphate; Dihydroxyacetone phosphate; Glycerol 3-phosphate; Hydrogen Ion; LysoPA(15:0/0:0); NAD; NADH; Oleoyl-CoA; PA(15:0/15:0); PG(16:0/16:0); PGP(15:0/15:0); Phosphate; Pyrophosphate; Tetradecanoyl-CoA ; Water

## Description
Cardiolipin (CL) is an important component of the inner mitochondrial membrane where it constitutes about 20% of the total lipid composition. It is essential for the optimal function of numerous enzymes that are involved in mitochondrial energy metabolism (Wikipedia). Cardiolipin biosynthesis occurs mainly in the mitochondria, but there also exists an alternative synthesis route for CDP-diacylglycerol that takes place in the endoplasmic reticulum. This second route may supplement this pathway. All membrane-localized enzymes are coloured dark green in the image. First, dihydroxyacetone phosphate (or glycerone phosphate) from glycolysis is used by the cytosolic enzyme glycerol-3-phosphate dehydrogenase [NAD(+)] to synthesize sn-glycerol 3-phosphate. Second, the mitochondrial outer membrane enzyme glycerol-3-phosphate acyltransferase esterifies an acyl-group to the sn-1 position of sn-glycerol 3-phosphate to form 1-acyl-sn-glycerol 3-phosphate (lysophosphatidic acid or LPA). Third, the enzyme 1-acyl-sn-glycerol-3-phosphate acyltransferase converts LPA into phosphatidic acid (PA or 1,2-diacyl-sn-glycerol 3-phosphate) by esterifying an acyl-group to the sn-2 position of the glycerol backbone. PA is then transferred to the inner mitochondrial membrane to continue cardiolipin synthesis. Fourth, magnesium-dependent phosphatidate cytidylyltransferase catalyzes the conversion of PA into CDP-diacylglycerol. Fifth, CDP-diacylglycerol--glycerol-3-phosphate 3-phosphatidyltransferase synthesizes phosphatidylglycerophosphate (PGP). Sixth, phosphatidylglycerophosphatase and protein-tyrosine phosphatase dephosphorylates PGP to form phosphatidylglycerol (PG). Last, cardiolipin synthase catalyzes the synthesis of cardiolipin by transferring a phosphatidyl group from a second CDP-diacylglycerol to PG. It requires a divalent metal cation cofactor.

## References
PMID 16678169, PMID 21173190, PMID 22409430, PMID 16460752, PMID 24549054, PMID 7772607, PMID 14702039, PMID 17974005